# Cardiolipin Biosynthesis CL(14:1(9Z)/16:1(11Z)/16:1(9Z)/18:1(11Z)) (PW011115)

Organism: Saccharomyces cerevisiae S288C
Source: YMDB

## Reactions of these enzymes among the pathway's metabolites
1. PA(14:1(9Z)/16:1(11Z)) + Hydrogen Ion + Cytidine triphosphate => Pyrophosphate + CDP-DG(14:1(9Z)/16:1(11Z)); enzyme: Phosphatidate cytidylyltransferase (CDS1), Phosphatidate cytidylyltransferase, mitochondrial (TAM41)
2. CDP-DG(14:1(9Z)/16:1(11Z)) + Glycerol 3-phosphate => PGP(14:1(9Z)/16:1(11Z)) + Hydrogen Ion + Cytidine monophosphate; enzyme: CDP-diacylglycerol--glycerol-3-phosphate 3-phosphatidyltransferase (PGS1)
3. PGP(14:1(9Z)/16:1(11Z)) + Water => Phosphate + PG(14:1(9Z)/16:1(11Z)); enzyme: Phosphatidylglycerophosphatase GEP4, mitochondrial (GEP4)
4. PG(14:1(9Z)/16:1(11Z)) + CDP-DG(16:1(9Z)/18:1(11Z)) => Cytidine monophosphate + Hydrogen Ion + CL(14:1(9Z)/16:1(11Z)/16:1(9Z)/18:1(11Z)); enzyme: Cardiolipin synthase (CRD1)
5. CL(14:1(9Z)/16:1(11Z)/16:1(9Z)/18:1(11Z)) => 1-MLCL(0:0/16:0/16:0/16:0); enzyme: Cld1p (N1P9W4)
6. 2-MLCL(16:0/16:0/16:0/0:0) => CL(14:1(9Z)/16:1(11Z)/16:1(9Z)/18:1(11Z)); enzyme: Taz1p (N1NWI7)

## Proteins
Probable 1-acyl-sn-glycerol-3-phosphate acyltransferase (SLC1, YDL052C, P33333); Glycerol-3-phosphate O-acyltransferase 1 (GPT1, YBL011W, P32784); Glycerol-3-phosphate O-acyltransferase 2 (GPT2, YKR067W, P36148); Lysophospholipid acyltransferase (ALE1, YOR175C, Q08548); CDP-diacylglycerol--glycerol-3-phosphate 3-phosphatidyltransferase (PGS1, YCL004W, P25578); Phosphatidate cytidylyltransferase (CDS1, YBR029C, P38221); Cardiolipin synthase (CRD1, YDL142C, Q07560); Lipase 5 (TGL5, YOR081C, Q12043); Lipase 4 (TGL4, YKR089C, P36165); Phosphatidylglycerophosphatase GEP4, mitochondrial (GEP4, YHR100C, P38812); Taz1p (N1NWI7); Cld1p (N1P9W4); Mitochondrial distribution and morphology protein 35 (MDM35, YKL053C-A, O60200); Mitochondrial distribution and morphology protein 10 (MDM10, YAL010C, P18409); Maintenance of mitochondrial morphology protein 1 (MMM1, YLL006W, P41800); Mitochondrial distribution and morphology protein 34 (MDM34, YGL219C, P53083); Phosphatidate cytidylyltransferase, mitochondrial (TAM41, YGR046W, P53230); Protein UPS1, mitochondrial (UPS1, YLR193C, Q05776); Lysophosphatidic acid:oleoyl-CoA acyltransferase 1 (LOA1, YPR139C, Q06508); Mitochondrial distribution and morphology protein 12 (MDM12, YOL009C, Q92328)

## Metabolites
Coenzyme A; Glycerol 3-phosphate; Pyrophosphate; LPA(16:0/0:0); Cytidine triphosphate; Palmityl-CoA; Dihydroxyacetone phosphate; Cytidine monophosphate; NADPH; NADP; hexadec-2-enoyl-CoA; palmitoyl-CoA; hydron; water; phosphate; PA(16:0/16:1(9Z)); CL(14:1(9Z)/16:1(11Z)/16:1(9Z)/18:1(11Z)); 1-MLCL(0:0/16:0/16:0/16:0); 2-MLCL(16:0/16:0/16:0/0:0); CDP-DG(14:1(9Z)/16:1(11Z)); CDP-DG(16:1(9Z)/18:1(11Z)); PA(14:1(9Z)/16:1(11Z)); PGP(14:1(9Z)/16:1(11Z)); PG(14:1(9Z)/16:1(11Z)); Glycerone phosphate